# Cardiolipin Biosynthesis CL(12:0/18:0/18:1(11Z)/20:1(11Z)) (PW007920)

Organism: Saccharomyces cerevisiae S288C
Source: YMDB

## Proteins
Probable 1-acyl-sn-glycerol-3-phosphate acyltransferase (SLC1, YDL052C, P33333); Glycerol-3-phosphate O-acyltransferase 1 (GPT1, YBL011W, P32784); Glycerol-3-phosphate O-acyltransferase 2 (GPT2, YKR067W, P36148); Lysophospholipid acyltransferase (ALE1, YOR175C, Q08548); CDP-diacylglycerol--glycerol-3-phosphate 3-phosphatidyltransferase (PGS1, YCL004W, P25578); Phosphatidate cytidylyltransferase (CDS1, YBR029C, P38221); Cardiolipin synthase (CRD1, YDL142C, Q07560); Lipase 5 (TGL5, YOR081C, Q12043); Lipase 4 (TGL4, YKR089C, P36165); Phosphatidylglycerophosphatase GEP4, mitochondrial (GEP4, YHR100C, P38812); Taz1p (N1NWI7); Cld1p (N1P9W4); Mitochondrial distribution and morphology protein 35 (MDM35, YKL053C-A, O60200); Mitochondrial distribution and morphology protein 10 (MDM10, YAL010C, P18409); Maintenance of mitochondrial morphology protein 1 (MMM1, YLL006W, P41800); Mitochondrial distribution and morphology protein 34 (MDM34, YGL219C, P53083); Phosphatidate cytidylyltransferase, mitochondrial (TAM41, YGR046W, P53230); Protein UPS1, mitochondrial (UPS1, YLR193C, Q05776); Lysophosphatidic acid:oleoyl-CoA acyltransferase 1 (LOA1, YPR139C, Q06508); Mitochondrial distribution and morphology protein 12 (MDM12, YOL009C, Q92328)

## Metabolites
Coenzyme A; Glycerol 3-phosphate; Pyrophosphate; LPA(16:0/0:0); Cytidine triphosphate; Palmityl-CoA; Dihydroxyacetone phosphate; Cytidine monophosphate; NADPH; NADP; hexadec-2-enoyl-CoA; palmitoyl-CoA; hydron; water; phosphate; PA(16:0/16:1(9Z)); CL(12:0/18:0/18:1(11Z)/20:1(11Z)); 1-MLCL(0:0/16:0/16:0/16:0); 2-MLCL(16:0/16:0/16:0/0:0); CDP-DG(12:0/18:0); CDP-DG(18:1(11Z)/20:1(11Z)); PA(12:0/18:0); PGP(12:0/18:0); PG(12:0/18:0); Glycerone phosphate

## Reactions of these enzymes among the pathway's metabolites
1. PA(12:0/18:0) + Hydrogen Ion + Cytidine triphosphate => Pyrophosphate + CDP-DG(12:0/18:0); enzyme: Phosphatidate cytidylyltransferase (CDS1), Phosphatidate cytidylyltransferase, mitochondrial (TAM41)
2. CDP-DG(12:0/18:0) + Glycerol 3-phosphate => PGP(12:0/18:0) + Hydrogen Ion + Cytidine monophosphate; enzyme: CDP-diacylglycerol--glycerol-3-phosphate 3-phosphatidyltransferase (PGS1)
3. PGP(12:0/18:0) + Water => Phosphate + PG(12:0/18:0); enzyme: Phosphatidylglycerophosphatase GEP4, mitochondrial (GEP4)
4. PG(12:0/18:0) + CDP-DG(18:1(11Z)/20:1(11Z)) => Cytidine monophosphate + Hydrogen Ion + CL(12:0/18:0/18:1(11Z)/20:1(11Z)); enzyme: Cardiolipin synthase (CRD1)
5. CL(12:0/18:0/18:1(11Z)/20:1(11Z)) => 1-MLCL(0:0/16:0/16:0/16:0); enzyme: Cld1p (N1P9W4)
6. 2-MLCL(16:0/16:0/16:0/0:0) => CL(12:0/18:0/18:1(11Z)/20:1(11Z)); enzyme: Taz1p (N1NWI7)